One subsystem of reduced_model_S42 (LewisLabUCSD/iCHO3K), a genome-scale metabolic model of an organism or community that the file does not name: 996 reactions and 215 genes (part 5 of 6).

- l-proline [cytosol] + sodium [extracellular space] + l-phenylalanine [extracellular space] → l-phenylalanine [cytosol] + sodium [cytosol] + l-proline [extracellular space]. Y+LAT2 Utilized transport, encoded by Slc7a6 and Slc3a2.
- l-phenylalanine [cytosol] + sodium [extracellular space] + l-threonine [extracellular space] → l-threonine [cytosol] + sodium [cytosol] + l-phenylalanine [extracellular space]. Y+LAT2 Utilized transport, encoded by Slc7a6 and Slc3a2.
- l-valine [cytosol] + sodium [extracellular space] + l-phenylalanine [extracellular space] → l-phenylalanine [cytosol] + sodium [cytosol] + l-valine [extracellular space]. Y+LAT2 Utilized transport, encoded by Slc7a6 and Slc3a2.
- l-valine [cytosol] + l-serine [extracellular space] ⇌ l-serine [cytosol] + l-valine [extracellular space]. Amino Acid-Polyamine-Organocation (APC) TCDB:2.A.3.8.1, encoded by Slc7a5.
- l-serine [cytosol] + sodium [extracellular space] + l-tryptophan [extracellular space] → l-tryptophan [cytosol] + sodium [cytosol] + l-serine [extracellular space]. Y+LAT2 Utilized transport, encoded by Slc7a6 and Slc3a2.
- l-tryptophan [cytosol] + sodium [extracellular space] + l-serine [extracellular space] → l-serine [cytosol] + sodium [cytosol] + l-tryptophan [extracellular space]. Y+LAT2 Utilized transport, encoded by Slc7a6 and Slc3a2.
- l-serine [cytosol] + sodium [extracellular space] + l-tyrosine [extracellular space] → l-tyrosine [cytosol] + sodium [cytosol] + l-serine [extracellular space]. Y+LAT2 Utilized transport, encoded by Slc7a6 and Slc3a2.
- l-tyrosine [cytosol] + sodium [extracellular space] + l-serine [extracellular space] → l-serine [cytosol] + sodium [cytosol] + l-tyrosine [extracellular space]. Y+LAT2 Utilized transport, encoded by Slc7a6 and Slc3a2.
- l-serine [cytosol] + sodium [extracellular space] + l-proline [extracellular space] → l-proline [cytosol] + sodium [cytosol] + l-serine [extracellular space]. Y+LAT2 Utilized transport, encoded by Slc7a6 and Slc3a2.
- l-proline [cytosol] + l-tyrosine [extracellular space] ⇌ l-tyrosine [cytosol] + l-proline [extracellular space]. Amino Acid-Polyamine-Organocation (APC) TCDB:2.A.3.8.1, encoded by Slc7a5.
- l-valine [cytosol] + l-proline [extracellular space] ⇌ l-proline [cytosol] + l-valine [extracellular space]. Amino Acid-Polyamine-Organocation (APC) TCDB:2.A.3.8.1, encoded by Slc7a5 and Slc3a2.
- l-threonine [cytosol] + l-proline [extracellular space] ⇌ l-proline [cytosol] + l-threonine [extracellular space]. Amino Acid-Polyamine-Organocation (APC) TCDB:2.A.3.8.1, encoded by Slc7a5 and Slc3a2.
- l-proline [cytosol] + sodium [extracellular space] + l-serine [extracellular space] → l-serine [cytosol] + sodium [cytosol] + l-proline [extracellular space]. Y+LAT2 Utilized transport, encoded by Slc7a6 and Slc3a2.
- l-tryptophan [cytosol] + sodium [extracellular space] + l-proline [extracellular space] → l-proline [cytosol] + sodium [cytosol] + l-tryptophan [extracellular space]. Y+LAT2 Utilized transport, encoded by Slc7a6 and Slc3a2.
- l-proline [cytosol] + sodium [extracellular space] + l-tryptophan [extracellular space] → l-tryptophan [cytosol] + sodium [cytosol] + l-proline [extracellular space]. Y+LAT2 Utilized transport, encoded by Slc7a6 and Slc3a2.
- l-tyrosine [cytosol] + sodium [extracellular space] + l-proline [extracellular space] → l-proline [cytosol] + sodium [cytosol] + l-tyrosine [extracellular space]. Y+LAT2 Utilized transport, encoded by Slc7a6 and Slc3a2.
- l-proline [cytosol] + sodium [extracellular space] + l-tyrosine [extracellular space] → l-tyrosine [cytosol] + sodium [cytosol] + l-proline [extracellular space]. Y+LAT2 Utilized transport, encoded by Slc7a6 and Slc3a2.
- l-valine [cytosol] + sodium [extracellular space] + l-proline [extracellular space] → l-proline [cytosol] + sodium [cytosol] + l-valine [extracellular space]. Y+LAT2 Utilized transport, encoded by Slc7a6 and Slc3a2.
- l-proline [cytosol] + sodium [extracellular space] + l-valine [extracellular space] → l-valine [cytosol] + sodium [cytosol] + l-proline [extracellular space]. Y+LAT2 Utilized transport, encoded by Slc7a6 and Slc3a2.
- l-threonine [cytosol] + sodium [extracellular space] + l-proline [extracellular space] → l-proline [cytosol] + sodium [cytosol] + l-threonine [extracellular space]. Y+LAT2 Utilized transport, encoded by Slc7a6 and Slc3a2.
- l-proline [cytosol] + sodium [extracellular space] + l-threonine [extracellular space] → l-threonine [cytosol] + sodium [cytosol] + l-proline [extracellular space]. Y+LAT2 Utilized transport, encoded by Slc7a6 and Slc3a2.
- l-threonine [cytosol] + l-tryptophan [extracellular space] ⇌ l-tryptophan [cytosol] + l-threonine [extracellular space]. Amino Acid-Polyamine-Organocation (APC) TCDB:2.A.3.8.1, encoded by Slc7a5.
- l-threonine [cytosol] + l-tyrosine [extracellular space] ⇌ l-tyrosine [cytosol] + l-threonine [extracellular space]. Amino Acid-Polyamine-Organocation (APC) TCDB:2.A.3.8.1, encoded by Slc7a5.
- l-threonine [cytosol] + l-valine [extracellular space] ⇌ l-valine [cytosol] + l-threonine [extracellular space]. Amino Acid-Polyamine-Organocation (APC) TCDB:2.A.3.8.1, encoded by Slc7a5 and Slc3a2.
- l-tryptophan [cytosol] + sodium [extracellular space] + l-threonine [extracellular space] → l-threonine [cytosol] + sodium [cytosol] + l-tryptophan [extracellular space]. Y+LAT2 Utilized transport, encoded by Slc7a6 and Slc3a2.
- l-threonine [cytosol] + sodium [extracellular space] + l-tryptophan [extracellular space] → l-tryptophan [cytosol] + sodium [cytosol] + l-threonine [extracellular space]. Y+LAT2 Utilized transport, encoded by Slc7a6 and Slc3a2.
- l-tyrosine [cytosol] + sodium [extracellular space] + l-threonine [extracellular space] → l-threonine [cytosol] + sodium [cytosol] + l-tyrosine [extracellular space]. Y+LAT2 Utilized transport, encoded by Slc7a6 and Slc3a2.
- l-threonine [cytosol] + sodium [extracellular space] + l-phenylalanine [extracellular space] → l-phenylalanine [cytosol] + sodium [cytosol] + l-threonine [extracellular space]. Y+LAT2 Utilized transport, encoded by Slc7a6 and Slc3a2.
- l-valine [cytosol] + sodium [extracellular space] + l-threonine [extracellular space] → l-threonine [cytosol] + sodium [cytosol] + l-valine [extracellular space]. Y+LAT2 Utilized transport, encoded by Slc7a6 and Slc3a2.
- l-threonine [cytosol] + sodium [extracellular space] + l-tyrosine [extracellular space] → l-tyrosine [cytosol] + sodium [cytosol] + l-threonine [extracellular space]. Y+LAT2 Utilized transport, encoded by Slc7a6 and Slc3a2.
- l-lysinium(1+) [cytosol] + sodium [extracellular space] + l-threonine [extracellular space] → l-threonine [cytosol] + sodium [cytosol] + l-lysinium(1+) [extracellular space]. Y+LAT2 Utilized transport, encoded by Slc7a6 and Slc3a2.
- l-proline [cytosol] + l-lysinium(1+) [extracellular space] → l-lysinium(1+) [cytosol] + l-proline [extracellular space]. Amino Acid-Polyamine-Organocation (APC) TCDB:2.A.3.8.15, encoded by (Slc7a6 or Slc7a9) and Slc3a2.
- l-valine [cytosol] + l-lysinium(1+) [extracellular space] → l-lysinium(1+) [cytosol] + l-valine [extracellular space]. Amino Acid-Polyamine-Organocation (APC) TCDB:2.A.3.8.15, encoded by (Slc7a6 or Slc7a9) and Slc3a2.
- l-valine [cytosol] + l-tryptophan [extracellular space] ⇌ l-tryptophan [cytosol] + l-valine [extracellular space]. Amino Acid-Polyamine-Organocation (APC) TCDB:2.A.3.8.1, encoded by Slc7a5.
- l-tyrosine [cytosol] + l-tryptophan [extracellular space] ⇌ l-tryptophan [cytosol] + l-tyrosine [extracellular space]. Amino Acid-Polyamine-Organocation (APC) TCDB:2.A.3.8.1, encoded by Slc7a5.
- l-tryptophan [cytosol] + sodium [extracellular space] + l-tyrosine [extracellular space] → l-tyrosine [cytosol] + sodium [cytosol] + l-tryptophan [extracellular space]. Y+LAT2 Utilized transport, encoded by Slc7a6 and Slc3a2.
- l-tyrosine [cytosol] + sodium [extracellular space] + l-tryptophan [extracellular space] → l-tryptophan [cytosol] + sodium [cytosol] + l-tyrosine [extracellular space]. Y+LAT2 Utilized transport, encoded by Slc7a6 and Slc3a2.
- l-tryptophan [cytosol] + sodium [extracellular space] + l-valine [extracellular space] → l-valine [cytosol] + sodium [cytosol] + l-tryptophan [extracellular space]. Y+LAT2 Utilized transport, encoded by Slc7a6 and Slc3a2.
- l-valine [cytosol] + sodium [extracellular space] + l-tryptophan [extracellular space] → l-tryptophan [cytosol] + sodium [cytosol] + l-valine [extracellular space]. Y+LAT2 Utilized transport, encoded by Slc7a6 and Slc3a2.
- l-valine [cytosol] + l-tyrosine [extracellular space] ⇌ l-tyrosine [cytosol] + l-valine [extracellular space]. Amino Acid-Polyamine-Organocation (APC) TCDB:2.A.3.8.1, encoded by Slc7a5.
- l-tyrosine [cytosol] + sodium [extracellular space] + l-valine [extracellular space] → l-valine [cytosol] + sodium [cytosol] + l-tyrosine [extracellular space]. Y+LAT2 Utilized transport, encoded by Slc7a6 and Slc3a2.
- l-valine [cytosol] + sodium [extracellular space] + l-tyrosine [extracellular space] → l-tyrosine [cytosol] + sodium [cytosol] + l-valine [extracellular space]. Y+LAT2 Utilized transport, encoded by Slc7a6 and Slc3a2.
- l-serine [cytosol] + sodium [extracellular space] + l-valine [extracellular space] → l-valine [cytosol] + sodium [cytosol] + l-serine [extracellular space]. Y+LAT2 Utilized transport, encoded by Slc7a6 and Slc3a2.
- l-valine [cytosol] + sodium [extracellular space] + l-serine [extracellular space] → l-serine [cytosol] + sodium [cytosol] + l-valine [extracellular space]. Y+LAT2 Utilized transport, encoded by Slc7a6 and Slc3a2.
- l-threonine [cytosol] + sodium [extracellular space] + l-valine [extracellular space] → l-valine [cytosol] + sodium [cytosol] + l-threonine [extracellular space]. Y+LAT2 Utilized transport, encoded by Slc7a6 and Slc3a2.
- l-valine [cytosol] + l-argininium(1+) [extracellular space] → l-argininium(1+) [cytosol] + l-valine [extracellular space]. Amino Acid-Polyamine-Organocation (APC) TCDB:2.A.3.8.15, encoded by (Slc7a6 or Slc7a9) and Slc3a2.
- l-threonine [cytosol] + l-lysinium(1+) [extracellular space] → l-lysinium(1+) [cytosol] + l-threonine [extracellular space]. Amino Acid-Polyamine-Organocation (APC) TCDB:2.A.3.8.15, encoded by (Slc7a6 or Slc7a9) and Slc3a2.
- l-threonine [cytosol] + l-argininium(1+) [extracellular space] → l-argininium(1+) [cytosol] + l-threonine [extracellular space]. Amino Acid-Polyamine-Organocation (APC) TCDB:2.A.3.8.15, encoded by (Slc7a6 or Slc7a9) and Slc3a2.
- ornithine [extracellular space] + l-homoserine [cytosol] → ornithine [cytosol] + l-homoserine [extracellular space]. Amino Acid-Polyamine-Organocation (APC) TCDB:2.A.3.8.15, encoded by (Slc7a6 or Slc7a9) and Slc3a2.
- sodium [extracellular space] + Taurolithocholic acid 3-sulfate [extracellular space] → sodium [cytosol] + Taurolithocholic acid 3-sulfate [cytosol]. HMR 9621, encoded by Slc10a6.
- heparan sulfate proteoglycan [Golgi apparatus] → heparan sulfate proteoglycan [extracellular space]. heparan sulfate transport, golgi to extracellular, no gene assigned.
- hypoxanthine [extracellular space] ⇌ hypoxanthine [cytosol]. Hypoxanthine transport, encoded by Slc29a2 or LOC100754792.
- l-iduronate [extracellular space] ⇌ l-iduronate [cytosol]. L-iduronate transport, extracellular, no gene assigned.
- indole 3 acetate c10h8no2 [cytosol] ⇌ indole 3 acetate c10h8no2 [extracellular space]. Transport of Indole-3-Acetate, no gene assigned.
- inosine [extracellular space] ⇌ inosine [cytosol]. Inosine transport (diffusion), encoded by Slc29a2 or LOC100754792.
- keratan sulfate ii (core 2-linked) [Golgi apparatus] → keratan sulfate ii (core 2-linked) [extracellular space]. keratan sulfate II (core2) transport, golgi to extracellular, no gene assigned.
- keratan sulfate ii (core 4-linked) [Golgi apparatus] → keratan sulfate ii (core 4-linked) [extracellular space]. keratan sulfate II (core4) transport, golgi to extracellular, no gene assigned.
- atp c10h12n5o13p3 [cytosol] + h2o [cytosol] + lithocholic acid-24glucuronide, cdca-24g [cytosol] → proton [cytosol] + phosphate [cytosol] + adp c10h12n5o10p2 [cytosol] + lithocholic acid-24glucuronide, cdca-24g [extracellular space]. Glucuronidated bile acid excretion (LCA-24G), encoded by Abcc3 or Abcb11 or Abcc2 or Abcg2.
- atp c10h12n5o13p3 [cytosol] + h2o [cytosol] + lithocholic acid-3glucuronide, cdca-3g [cytosol] → proton [cytosol] + phosphate [cytosol] + adp c10h12n5o10p2 [cytosol] + lithocholic acid-3glucuronide, cdca-3g [extracellular space]. Glucuronidated bile acid excretion (LCA-3G), encoded by Abcc3 or Abcb11 or Abcc2 or Abcg2.
- lactose c12h22o11 [Golgi apparatus] → lactose c12h22o11 [extracellular space]. lactose transport from Golgi to extracellular (via vesicle), no gene assigned.
- atp c10h12n5o13p3 [cytosol] + h2o [cytosol] + leukotriene b4(1-) [extracellular space] ⇌ proton [cytosol] + phosphate [cytosol] + adp c10h12n5o10p2 [cytosol] + 5,12-dihydroxy-6,8,10,14-eicosatetraenoic acid [cytosol]. leukotriene B4 transport, encoded by Abcc4.
- limnen c [extracellular space] ⇌ limnen c [cytosol]. xenobiotic transport, no gene assigned.
- l-kynurenine [extracellular space] ⇌ l-kynurenine [cytosol]. Transport of L-Kynurenine, encoded by Slc43a1 or Slc43a2.
- lysophosphatidylcholine [extracellular space] ⇌ lysophosphatidylcholine [cytosol]. lysophosphatidylcholine transport, encoded by Mfsd2a or Mfsd2b.
- d-mannose [extracellular space] ⇌ d-mannose [cytosol]. mannose transport (uniport), encoded by Slc2a1 or Slc2a2 or LOC100770570.
- 2 sodium [extracellular space] + iodide [extracellular space] ⇌ iodide [cytosol] + 2 sodium [cytosol]. Na+ / iodide cotransport, encoded by Slc5a5.
- naphthalene [extracellular space] ⇌ naphthalene [cytosol]. xenobiotic transport, encoded by Abcb1.
- 9-o-acetylated gd3 [cytosol] ⇌ 9-o-acetylated gd3 [extracellular space]. oagd3 hs transport, no gene assigned.
- 9-o-acetylated gt3 [cytosol] ⇌ 9-o-acetylated gt3 [extracellular space]. oagt3 hs transport, no gene assigned.
- naphthalene epoxide [extracellular space] ⇌ naphthalene epoxide [cytosol]. xenobiotic transport, encoded by Abcb1.
- atp c10h12n5o13p3 [cytosol] + h2o [cytosol] + 1-alkyl 2-acteylglycerol 3-phosphocholine [cytosol] → proton [cytosol] + phosphate [cytosol] + adp c10h12n5o10p2 [cytosol] + 1-alkyl 2-acteylglycerol 3-phosphocholine [extracellular space]. Transport of 1-Alkyl 2-Acteylglycerol 3-Phosphocholine, encoded by Abcb4 or Abca1 or Atp8b1 or Atp8b2 or Atp10a.
- atp c10h12n5o13p3 [cytosol] + h2o [cytosol] + phosphatidylcholine [cytosol] → proton [cytosol] + phosphate [cytosol] + adp c10h12n5o10p2 [cytosol] + phosphatidylcholine [extracellular space]. phosphatidylcholine transporter, encoded by Abcb4.
- perillyl alcohol [extracellular space] ⇌ perillyl alcohol [cytosol]. xenobiotic transport, encoded by Abcb1.
- atp c10h12n5o13p3 [cytosol] + h2o [cytosol] + phosphatidylglycerol(1-) [cytosol] → proton [cytosol] + phosphate [cytosol] + adp c10h12n5o10p2 [cytosol] + phosphatidylglycerol(1-) [extracellular space]. Phosphatidylglycerol Transport by ABCa3, encoded by Abca3.
- proton [extracellular space] + keto-phenylpyruvate [extracellular space] ⇌ proton [cytosol] + phenylpyruvate [cytosol]. Transport of Phenylpyruvate via Proton Symport, encoded by Slc16a1 or Slc16a7 or Slc16a3.
- phytanic acid [extracellular space] ⇌ phytanic acid [cytosol]. fatty acid transport via diffusion, no gene assigned.
- 1.5 sodium [extracellular space] + phosphate [extracellular space] ⇌ phosphate [cytosol] + 1.5 sodium [cytosol]. phosphate transport in/out via Na+ symporter, encoded by Slc20a1 or Slc20a2.
- 2 sodium [extracellular space] + phosphate [extracellular space] ⇌ phosphate [cytosol] + 2 sodium [cytosol]. phosphate transport in/out via two Na+ symporter, encoded by Slc34a3 or Slc20a2 or Slc20a1.
- atp c10h12n5o13p3 [cytosol] + h2o [cytosol] + pregnenolone sulfate [cytosol] → proton [cytosol] + phosphate [cytosol] + adp c10h12n5o10p2 [cytosol] + pregnenolone sulfate [extracellular space]. Transport of Pregnenolone Sulfate, Extracellular, encoded by Abcb1.
- atp c10h12n5o13p3 [cytosol] + h2o [cytosol] + pregnenolone [cytosol] → proton [cytosol] + phosphate [cytosol] + adp c10h12n5o10p2 [cytosol] + pregnenolone [extracellular space]. Transport of Pregnenolone, Extracellular, encoded by Abcb1.
- proton [extracellular space] + pyruvate [extracellular space] ⇌ proton [cytosol] + pyruvate [cytosol]. pyruvate reversible transport via proton symport, encoded by Slc16a3 or Slc16a7 or Slc16a1.
- acetoacetate [cytosol] + pyruvate [extracellular space] ⇌ pyruvate [cytosol] + acetoacetate [extracellular space]. Acetoacetate/Pyruvate extracellular transport, encoded by Slc16a1.
- proton [extracellular space] + acetoacetate [extracellular space] ⇌ proton [cytosol] + acetoacetate [cytosol]. acetoacetate transport via proton symport, encoded by Slc16a1 or Slc16a7 or Slc16a8 or Slc16a3 or Slc16a14.
- acetoacetate [cytosol] + acetate [extracellular space] ⇌ acetate [cytosol] + acetoacetate [extracellular space]. Acetoacetate/Acetate extracellular transport, encoded by Slc16a1.
- proton [extracellular space] + acetate [extracellular space] ⇌ proton [cytosol] + acetate [cytosol]. acetate reversible transport via proton symport, encoded by Slc16a1 or Slc16a7 or Slc16a8 or Slc16a3 or Slc16a14.
- 2 hydroxybutyrate c4h7o3 [cytosol] + acetate [extracellular space] ⇌ acetate [cytosol] + 2 hydroxybutyrate c4h7o3 [extracellular space]. 2-Hydroxybutyrate/Acetate extracellular transport, encoded by Slc16a1.
- proton [extracellular space] + 2 hydroxybutyrate c4h7o3 [extracellular space] ⇌ proton [cytosol] + 2 hydroxybutyrate c4h7o3 [cytosol]. 2-hydroxybutyrate cotransport with proton, encoded by Slc16a7 or Slc16a1 or Slc16a3 or Slc16a8.
- acetoacetate [cytosol] + 2 hydroxybutyrate c4h7o3 [extracellular space] ⇌ 2 hydroxybutyrate c4h7o3 [cytosol] + acetoacetate [extracellular space]. 2-Hydroxybutyrate/Acetoacetate extracellular transport, encoded by Slc16a1.
- 2 hydroxybutyrate c4h7o3 [cytosol] + pyruvate [extracellular space] ⇌ pyruvate [cytosol] + 2 hydroxybutyrate c4h7o3 [extracellular space]. 2-Hydroxybutyrate/pyruvate extracellular transport, encoded by Slc16a1.
- 2 hydroxybutyrate c4h7o3 [cytosol] + formate [extracellular space] ⇌ formate [cytosol] + 2 hydroxybutyrate c4h7o3 [extracellular space]. 2-Hydroxybutyrate/Formate extracellular transport, encoded by Slc16a1.
- 2 hydroxybutyrate c4h7o3 [cytosol] + propionate (n-c3:0) [extracellular space] ⇌ 2 hydroxybutyrate c4h7o3 [extracellular space] + propionate (n-c3:0) [cytosol]. 2-Hydroxybutyrate/Propionate extracellular transport, encoded by Slc16a1.
- (s)-lactate [extracellular space] + 2 hydroxybutyrate c4h7o3 [cytosol] ⇌ (s)-lactate [cytosol] + 2 hydroxybutyrate c4h7o3 [extracellular space]. 2-Hydroxybutyrate/Lactate extracellular transport, encoded by Slc16a1.
- 2 hydroxybutyrate c4h7o3 [cytosol] + butyrate (n-c4:0) [extracellular space] ⇌ 2 hydroxybutyrate c4h7o3 [extracellular space] + butyrate (n-c4:0) [cytosol]. 2-Hydroxybutyrate/Butyrate extracellular transport, encoded by Slc16a1.
- 2 hydroxybutyrate c4h7o3 [cytosol] + retinoate [extracellular space] ⇌ 2 hydroxybutyrate c4h7o3 [extracellular space] + retinoate [cytosol]. 2-Hydroxybutyrate/retinoate extracellular transport, encoded by Slc16a1.
- 2 hydroxybutyrate c4h7o3 [cytosol] + 2-oxoglutarate [extracellular space] ⇌ 2-oxoglutarate [cytosol] + 2 hydroxybutyrate c4h7o3 [extracellular space]. 2-oxoglutarate/2-hydroxybutyrate extracellular transport, encoded by Slc16a1.
- 2 hydroxybutyrate c4h7o3 [cytosol] + (r)-3-hydroxybutanoate [extracellular space] ⇌ 2 hydroxybutyrate c4h7o3 [extracellular space] + (r)-3-hydroxybutanoate [cytosol]. 3-hydroxybutyrate/2-hydroxybutyrate extracellular transport, encoded by Slc16a1.
- (r)-3-hydroxybutanoate [cytosol] + pyruvate [extracellular space] ⇌ pyruvate [cytosol] + (r)-3-hydroxybutanoate [extracellular space]. Major Facilitator(MFS) TCDB:2.A.1.13.1, encoded by Slc16a1.
- 2-oxoglutarate [extracellular space] + (r)-3-hydroxybutanoate [cytosol] ⇌ 2-oxoglutarate [cytosol] + (r)-3-hydroxybutanoate [extracellular space]. 2-oxoglutarate/3-hydroxybutyrate extracellular transport, encoded by Slc16a1.
- 2-oxoglutarate [extracellular space] + glutarate [cytosol] ⇌ 2-oxoglutarate [cytosol] + glutarate [extracellular space]. Transport of Glutarate, Extracellular, Antiport, encoded by Slc22a8.
- homovanillate [cytosol] + 2-oxoglutarate [extracellular space] ⇌ 2-oxoglutarate [cytosol] + homovanillate [extracellular space]. Transport of Homovanillate by Oat3, encoded by Slc22a8.
- 2-oxoglutarate [cytosol] + pyruvate [extracellular space] ⇌ pyruvate [cytosol] + 2-oxoglutarate [extracellular space]. Major Facilitator(MFS) TCDB:2.A.1.13.1, encoded by Slc16a1.
- sodium [extracellular space] + 2-oxoglutarate [extracellular space] → 2-oxoglutarate [cytosol] + sodium [cytosol]. Oxoglutarate active transport, encoded by Slc25a19 or Slc25a21.
- acetate [cytosol] + 2-oxoglutarate [extracellular space] ⇌ 2-oxoglutarate [cytosol] + acetate [extracellular space]. 2-oxoglutarate/Acetate extracellular transport, encoded by Slc16a1.
- acetate [cytosol] + pyruvate [extracellular space] ⇌ pyruvate [cytosol] + acetate [extracellular space]. Major Facilitator(MFS) TCDB:2.A.1.13.1, encoded by Slc16a1.
- formate [cytosol] + acetate [extracellular space] ⇌ acetate [cytosol] + formate [extracellular space]. Acetate/formate extracellular transport, encoded by Slc16a1.
- acetate [extracellular space] + propionate (n-c3:0) [cytosol] ⇌ acetate [cytosol] + propionate (n-c3:0) [extracellular space]. Acetate/Propionate extracellular transport, encoded by Slc16a1.
- (s)-lactate [cytosol] + acetate [extracellular space] ⇌ acetate [cytosol] + (s)-lactate [extracellular space]. Acetate/Lactate extracellular transport, encoded by Slc16a1.
- acetate [extracellular space] + butyrate (n-c4:0) [cytosol] ⇌ acetate [cytosol] + butyrate (n-c4:0) [extracellular space]. Acetate/Butyrate extracellular transport, encoded by Slc16a1.
- acetate [extracellular space] + retinoate [cytosol] ⇌ acetate [cytosol] + retinoate [extracellular space]. Acetate/retinoate extracellular transport, encoded by Slc16a1.
- acetate [extracellular space] + (r)-3-hydroxybutanoate [cytosol] ⇌ acetate [cytosol] + (r)-3-hydroxybutanoate [extracellular space]. Acetate/3-hydroxybutyrate extracellular transport, encoded by Slc16a1.
- (r)-3-hydroxybutanoate [cytosol] + formate [extracellular space] ⇌ formate [cytosol] + (r)-3-hydroxybutanoate [extracellular space]. Formate/3-hydroxybutyrate extracellular transport, encoded by Slc16a1.
- (r)-3-hydroxybutanoate [cytosol] + propionate (n-c3:0) [extracellular space] ⇌ (r)-3-hydroxybutanoate [extracellular space] + propionate (n-c3:0) [cytosol]. Major Facilitator(MFS) TCDB:2.A.1.13.1, encoded by Slc16a1.
- acetoacetate [extracellular space] + (r)-3-hydroxybutanoate [cytosol] ⇌ acetoacetate [cytosol] + (r)-3-hydroxybutanoate [extracellular space]. 3-hydroxybutyrate/Acetoacetate extracellular transport, encoded by Slc16a1.
- acetoacetate [cytosol] + formate [extracellular space] ⇌ formate [cytosol] + acetoacetate [extracellular space]. Acetoacetate/formate extracellular transport, encoded by Slc16a1.
- acetoacetate [cytosol] + propionate (n-c3:0) [extracellular space] ⇌ acetoacetate [extracellular space] + propionate (n-c3:0) [cytosol]. Acetoacetate/Pyruvate extracellular transport, encoded by Slc16a1.
- acetoacetate [cytosol] + (s)-lactate [extracellular space] ⇌ (s)-lactate [cytosol] + acetoacetate [extracellular space]. Acetoacetate/lactate extracellular transport, encoded by Slc16a1.
- acetoacetate [cytosol] + retinoate [extracellular space] ⇌ acetoacetate [extracellular space] + retinoate [cytosol]. Acetoacetate/retinoate extracellular transport, encoded by Slc16a1.
- acetoacetate [cytosol] + 2-oxoglutarate [extracellular space] ⇌ 2-oxoglutarate [cytosol] + acetoacetate [extracellular space]. 2-oxoglutarate/Acetoacetate extracellular transport, encoded by Slc16a1.
- acetoacetate [extracellular space] + butyrate (n-c4:0) [cytosol] ⇌ acetoacetate [cytosol] + butyrate (n-c4:0) [extracellular space]. Butyrate/Acetoacetate extracellular transport, encoded by Slc16a1.
- proton [extracellular space] + butyrate (n-c4:0) [extracellular space] ⇌ proton [cytosol] + butyrate (n-c4:0) [cytosol]. Butyrate transport via proton symport, reversible, encoded by Slc16a1.
- butyrate (n-c4:0) [extracellular space] ⇌ butyrate (n-c4:0) [cytosol]. HMR_0155, encoded by Slc27a6 or Fabp3 or Slc27a1 or Cd36 or Slc27a3 or LOC100754451 or Fabp1 or Fabp7 or Fabp5 or Slc27a4 or Fabp6 or Fabp4 or Fabp12 or Fabp9.
- butyrate (n-c4:0) [cytosol] + pyruvate [extracellular space] ⇌ pyruvate [cytosol] + butyrate (n-c4:0) [extracellular space]. Major Facilitator(MFS) TCDB:2.A.1.13.1, encoded by Slc16a1.
- 2-oxoglutarate [extracellular space] + butyrate (n-c4:0) [cytosol] ⇌ 2-oxoglutarate [cytosol] + butyrate (n-c4:0) [extracellular space]. 2-oxoglutarate/Butyrate extracellular transport, encoded by Slc16a1.
- formate [cytosol] + 2-oxoglutarate [extracellular space] ⇌ 2-oxoglutarate [cytosol] + formate [extracellular space]. 2-oxoglutarate/Formate extracellular transport, encoded by Slc16a1.
- 2-oxoglutarate [extracellular space] + propionate (n-c3:0) [cytosol] ⇌ 2-oxoglutarate [cytosol] + propionate (n-c3:0) [extracellular space]. 2-oxoglutarate/Propionate extracellular transport, encoded by Slc16a1.
- (s)-lactate [cytosol] + 2-oxoglutarate [extracellular space] ⇌ 2-oxoglutarate [cytosol] + (s)-lactate [extracellular space]. 2-oxoglutarate/Lactate extracellular transport, encoded by Slc16a1.
- 2-oxoglutarate [extracellular space] + retinoate [cytosol] ⇌ 2-oxoglutarate [cytosol] + retinoate [extracellular space]. 2-oxoglutarate/retinoate extracellular transport, encoded by Slc16a1.
- retinoate [cytosol] + pyruvate [extracellular space] ⇌ pyruvate [cytosol] + retinoate [extracellular space]. Major Facilitator(MFS) TCDB:2.A.1.13.1, encoded by Slc16a1.
- formate [cytosol] + pyruvate [extracellular space] ⇌ pyruvate [cytosol] + formate [extracellular space]. Major Facilitator (Mfs) Tcdb:2.A.1.13.1, encoded by Slc16a1.
- formate [extracellular space] + propionate (n-c3:0) [cytosol] ⇌ formate [cytosol] + propionate (n-c3:0) [extracellular space]. Formate/Propionate extracellular transport, encoded by Slc16a1.
- (s)-lactate [cytosol] + formate [extracellular space] ⇌ formate [cytosol] + (s)-lactate [extracellular space]. Formate/Lactate extracellular transport, encoded by Slc16a1.
- butyrate (n-c4:0) [cytosol] + formate [extracellular space] ⇌ formate [cytosol] + butyrate (n-c4:0) [extracellular space]. Formate/Butyrate extracellular transport, encoded by Slc16a1.
- butyrate (n-c4:0) [cytosol] + propionate (n-c3:0) [extracellular space] ⇌ butyrate (n-c4:0) [extracellular space] + propionate (n-c3:0) [cytosol]. Major Facilitator(MFS) TCDB:2.A.1.13.1, encoded by Slc16a1.
- (s)-lactate [extracellular space] + butyrate (n-c4:0) [cytosol] ⇌ (s)-lactate [cytosol] + butyrate (n-c4:0) [extracellular space]. Butyrate/Acetoacetate extracellular transport, encoded by Slc16a1.
- butyrate (n-c4:0) [extracellular space] + retinoate [cytosol] ⇌ butyrate (n-c4:0) [cytosol] + retinoate [extracellular space]. Butyrate/retinoate extracellular transport, encoded by Slc16a1.
- (r)-3-hydroxybutanoate [cytosol] + butyrate (n-c4:0) [extracellular space] ⇌ (r)-3-hydroxybutanoate [extracellular space] + butyrate (n-c4:0) [cytosol]. Butyrate/3-hydroxybutyrate extracellular transport, encoded by Slc16a1.
- (s)-lactate [extracellular space] + (r)-3-hydroxybutanoate [cytosol] ⇌ (s)-lactate [cytosol] + (r)-3-hydroxybutanoate [extracellular space]. 3-hydroxybutyrate/lactate extracellular transport, encoded by Slc16a1.
- (r)-3-hydroxybutanoate [cytosol] + retinoate [extracellular space] ⇌ (r)-3-hydroxybutanoate [extracellular space] + retinoate [cytosol]. 3-hydroxybutyrate/retinoate extracellular transport, encoded by Slc16a1.
- formate [extracellular space] + retinoate [cytosol] ⇌ formate [cytosol] + retinoate [extracellular space]. Formate/retinoate extracellular transport, encoded by Slc16a1.
- retinoate [cytosol] + propionate (n-c3:0) [extracellular space] ⇌ propionate (n-c3:0) [cytosol] + retinoate [extracellular space]. Major Facilitator(MFS) TCDB:2.A.1.13.1, encoded by Slc16a1.
- propionate (n-c3:0) [cytosol] + pyruvate [extracellular space] ⇌ pyruvate [cytosol] + propionate (n-c3:0) [extracellular space]. Major Facilitator(MFS) TCDB:2.A.1.13.1, encoded by Slc16a1.
- (s)-lactate [cytosol] + propionate (n-c3:0) [extracellular space] ⇌ (s)-lactate [extracellular space] + propionate (n-c3:0) [cytosol]. Major Facilitator(MFS) TCDB:2.A.1.13.1, encoded by Slc16a1.
- proton [extracellular space] + (s)-lactate [extracellular space] ⇌ proton [cytosol] + (s)-lactate [cytosol]. L-lactate reversible transport via proton symport, encoded by Slc16a7 or Slc16a8 or Slc16a1 or Slc16a3 or Bsg.
- (s)-lactate [cytosol] + pyruvate [extracellular space] ⇌ pyruvate [cytosol] + (s)-lactate [extracellular space]. Major Facilitator(MFS) TCDB:2.A.1.13.1, encoded by Slc16a1.
- (s)-lactate [extracellular space] + retinoate [cytosol] ⇌ (s)-lactate [cytosol] + retinoate [extracellular space]. Lactate/retinoate extracellular transport, encoded by Slc16a1.
- prostaglandin a2 [extracellular space] ⇌ prostaglandin a2 [cytosol]. Organic anion transporter 5 Utilized transport, encoded by LOC100758921.
- prostaglandin-b1 [extracellular space] ⇌ prostaglandin-b1 [cytosol]. Organic anion transporter 5 Utilized transport, encoded by LOC100758921.
- prostaglandin e3 [extracellular space] ⇌ prostaglandin e3 [cytosol]. Organic anion transporter 5 Utilized transport, encoded by LOC100758921.
- proton [extracellular space] + d-ribose [extracellular space] → proton [cytosol] + d-ribose [cytosol]. ribose transport in via proton symporter, no gene assigned.
- atp c10h12n5o13p3 [cytosol] + h2o [cytosol] + sphingosine 1-phosphate [cytosol] → proton [cytosol] + phosphate [cytosol] + adp c10h12n5o10p2 [cytosol] + sphingosine 1-phosphate [extracellular space]. Export Mediated by ATP Binding Cassette (ABC) Transporters, encoded by Abcc1 or Abca1.
- sphingosine 1-phosphate [cytosol] ⇌ sphingosine 1-phosphate [extracellular space]. sphingosine-1-phosphate transport, encoded by Spns1 or Spns2 or Spns3.
- hypothiocyanite [cytosol] ⇌ hypothiocyanite [extracellular space]. SameRxns050, no gene assigned.
- hypochlorous acid [cytosol] ⇌ hypochlorous acid [extracellular space]. SameRxns069, no gene assigned.
- alloxan [cytosol] ⇌ alloxan [extracellular space]. SameRxns117, no gene assigned.
- d-tagatose [extracellular space] → d-tagatose [cytosol]. D-tagatose uptake via diffusion, no gene assigned.
- atp c10h12n5o13p3 [cytosol] + h2o [cytosol] + 3alpha,7alpha,12alpha-trihydroxy-5beta-cholestanoate [cytosol] → proton [cytosol] + phosphate [cytosol] + adp c10h12n5o10p2 [cytosol] + 3alpha,7alpha,12alpha-trihydroxy-5beta-cholestanoate [extracellular space]. Transport of 3Alpha, 7Alpha, 12Alpha-Trihydroxy-5Beta-Cholestanoate, Active Transport, encoded by Abcc3 or Abcb11.
- sodium [cytosol] + 3alpha,7alpha,12alpha-trihydroxy-5beta-cholestanoate [cytosol] ⇌ sodium [extracellular space] + 3alpha,7alpha,12alpha-trihydroxy-5beta-cholestanoate [extracellular space]. Transport of 3Alpha, 7Alpha, 12Alpha-Trihydroxy-5Beta-Cholestanoate, Sodium Symport, encoded by Slc10a1 or Slc10a2 or Slc10a7 or Slc10a4 or Slc10a5.
- atp c10h12n5o13p3 [cytosol] + h2o [cytosol] + 7z,10z-hexadecadienoic acid [cytosol] → proton [cytosol] + phosphate [cytosol] + adp c10h12n5o10p2 [cytosol] + 7z,10z-hexadecadienoic acid [extracellular space]. Transport of 7Z, 10Z-Hexadecadienoic Acid into Extracellular Space, no gene assigned.
- sodium [extracellular space] + thymidine c10h14n2o5 [extracellular space] → sodium [cytosol] + thymidine c10h14n2o5 [cytosol]. thymidine transport in via sodium symport, encoded by LOC100751684 or Slc28a2 or LOC100758335.
- thymidine c10h14n2o5 [extracellular space] ⇌ thymidine c10h14n2o5 [cytosol]. thymd transport, encoded by Slc29a2 or LOC100754792.
- thymine c5h6n2o2 [extracellular space] ⇌ thymine c5h6n2o2 [cytosol]. thymine reversible transport via facilated diffusion, encoded by Slc29a2 or LOC100754792.
- tolbutamide c [extracellular space] ⇌ tolbutamide c [cytosol]. xenobiotic transport, encoded by Abcb1.
- atp c10h12n5o13p3 [cytosol] + h2o [cytosol] + testosterone 3-glucosiduronic acid [cytosol] → proton [cytosol] + phosphate [cytosol] + adp c10h12n5o10p2 [cytosol] + testosterone 3-glucosiduronic acid [extracellular space]. glucuronidated compound transport, encoded by Abcc1 or Abcc10.
- uracil [extracellular space] ⇌ uracil [cytosol]. uracil transport via facilated diffusion, encoded by Slc29a2 or LOC100754792.
- urea ch4n2o [extracellular space] ⇌ urea ch4n2o [cytosol]. Urea transport via facilitate diffusion, encoded by LOC100773795 or LOC100774089 or Slc5a5 or Slc5a1 or Aqp8 or Aqp9 or Aqp10 or Aqp7 or Aqp3 or LOC113833667.
- uridine [extracellular space] ⇌ uridine [cytosol]. uridine facilated transport in cytosol, encoded by Slc29a2 or LOC100754792.
- sodium [extracellular space] + uridine [extracellular space] → sodium [cytosol] + uridine [cytosol]. uridine transport in via sodium symport, encoded by LOC100751684 or Slc28a2 or LOC100758335.
- calciol; (+)-vitamin d3 [extracellular space] → calciol; (+)-vitamin d3 [cytosol]. Vitamin D3 uptake, encoded by Got2 or Cd36.
- omega hydroxy dodecanoate (n-c12:0) [extracellular space] ⇌ omega hydroxy dodecanoate (n-c12:0) [cytosol]. xenobiotic transport, no gene assigned.
- omega hydroxy tetradecanoate (n-c14:0) [extracellular space] ⇌ omega hydroxy tetradecanoate (n-c14:0) [cytosol]. xenobiotic transport, no gene assigned.
- atp c10h12n5o13p3 [cytosol] + h2o [cytosol] + 3alpha,7alpha,26-trihydroxy-5beta-cholestane [cytosol] → proton [cytosol] + phosphate [cytosol] + adp c10h12n5o10p2 [cytosol] + 5beta-cholestane-3alpha,7alpha,26-triol [extracellular space]. Transport of 5Beta-Cholestane-3Alpha, 7Alpha, 26-Triol, Active Transport, encoded by Abcb11 or Abcc3 or Abcc2.
- atp c10h12n5o13p3 [cytosol] + h2o [cytosol] + 7alpha-hydroxycholest-4-en-3-one [cytosol] → proton [cytosol] + phosphate [cytosol] + adp c10h12n5o10p2 [cytosol] + 7alpha-hydroxycholest-4-en-3-one [extracellular space]. Transport of 7Alpha-Hydroxycholest-4-En-3-One, Active Transport, encoded by Abcb11 or Abcc3 or Abcc2.
- sodium [cytosol] + 7alpha-hydroxycholest-4-en-3-one [cytosol] ⇌ sodium [extracellular space] + 7alpha-hydroxycholest-4-en-3-one [extracellular space]. Transport of 7Alpha-Hydroxycholest-4-En-3-One, Sodium Symport, encoded by Slc10a1.
- atp c10h12n5o13p3 [cytosol] + h2o [cytosol] + 7alpha,12alpha-dihydroxycholest-4-en-3-one [cytosol] → proton [cytosol] + phosphate [cytosol] + adp c10h12n5o10p2 [cytosol] + 7alpha,12alpha-dihydroxycholest-4-en-3-one [extracellular space]. Transport of 7Alpha, 12Alpha-Dihydroxycholest-4-En-3-One, Active Transport, encoded by Abcb11 or Abcc3 or Abcc2.
- 1-gamma-linolenoyl-cholesterol, cholesterol-ester (18:3, delta 6, 9, 12) [extracellular space] ⇌ 1-gamma-linolenoyl-cholesterol, cholesterol-ester (18:3, delta 6, 9, 12) [cytosol]. Transport of 1-Gamma-Linolenoyl-Cholesterol, Cholesterol-Ester (18:3, Delta 6, 9, 12), no gene assigned.
- 1-timnodnoyl-cholesterol, cholesterol-ester (20:5, delta 5,8,11,14,17) [extracellular space] ⇌ 1-timnodnoyl-cholesterol, cholesterol-ester (20:5, delta 5,8,11,14,17) [cytosol]. Transport of 1-Timnodnoyl-Cholesterol, Cholesterol-Ester (20:5, Delta 5, 8, 11, 14, 17), no gene assigned.
- cholesteryl docosahexanoate, cholesterol-ester (22:6, delta 4,7,10,13,16,19) [extracellular space] ⇌ cholesteryl docosahexanoate, cholesterol-ester (22:6, delta 4,7,10,13,16,19) [cytosol]. Transport of Cholesteryl Docosahexanoate, Cholesterol-Ester (22:6, Delta 4, 7, 10, 13, 16, 19), no gene assigned.
- cholesterol ester [extracellular space] ⇌ cholesterol ester [cytosol]. cholesterol ester transporter, no gene assigned.
- apoa1 [cytosol] ⇌ apoa1 [extracellular space]. ApoA1 vesicular transport, no gene assigned.
- h2o [endoplasmic reticulum] + atp c10h12n5o13p3 [endoplasmic reticulum] + bilirubin beta-diglucuronide [endoplasmic reticulum] → proton [endoplasmic reticulum] + adp c10h12n5o10p2 [endoplasmic reticulum] + phosphate [endoplasmic reticulum] + bilirubin beta-diglucuronide [extracellular space]. ATP-binding Cassette (ABC) TCDB:3.A.1.208.9, encoded by Abcc3.
- h2o [peroxisome] + atp c10h12n5o13p3 [peroxisome] + taurocholic acid c26h45no7s [peroxisome] → proton [peroxisome] + adp c10h12n5o10p2 [peroxisome] + phosphate [peroxisome] + taurocholic acid c26h45no7s [extracellular space]. Vesicular transport, no gene assigned.
- h2o [peroxisome] + atp c10h12n5o13p3 [peroxisome] + taurochenodeoxycholate [peroxisome] → proton [peroxisome] + adp c10h12n5o10p2 [peroxisome] + phosphate [peroxisome] + taurochenodeoxycholate [extracellular space]. Vesicular transport, no gene assigned.

Subsystem: TRANSPORT, EXTRACELLULAR